SRR9222281.asm1 (Gibbons-Lab/2021_microbiome_course_data): Alternate Carbon Metabolism
Organism: an organism or community that the file does not name
215 reactions and 286 genes.
The model file names no subsystems; reactions are grouped by the subsystem or pathway that their identifiers have in BiGG, VMH, KEGG or MetaCyc, so a group may be only a fragment of its pathway.

1. S-Propane-1,2-diol facilitated transport
   (S)-Propane-1,2-diol [extracellular space] ⇌ (S)-Propane-1,2-diol [cytosol]
   Genes: k141_90_96

2. Lacaldehyde reductase (S-propane-1,2-diol forming), EC 1.1.1.77
   H+ + L-Lactaldehyde + NADH ⇌ (S)-Propane-1,2-diol + NAD+  (cytosol)
   Genes: k141_1125_132 or k141_1483_201 or k141_492_45

3. 1,3-propanediol dehydrogenase
   3-Hydroxypropanal + H+ + NADPH ⇌ 1,3-Propanediol + NADP+  (cytosol)
   Genes: k141_481_6

4. 2-dehydro-D-gluconate reductase (NADH)
   2-Dehydro-D-gluconate + H+ + NADH → D-Gluconate + NAD+  (cytosol)
   Genes: k141_492_8

5. 5-keto-D-gluconate 5-reductase
   D-Gluconate + NAD+ ⇌ 5-Dehydro-D-gluconate + H+ + NADH  (cytosol)
   Genes: k141_1483_160 or k141_259_58

6. 5-dehydro-D-gluconate reductase, EC 1.1.1.69
   5-Dehydro-D-gluconate + H+ + NADPH → D-Gluconate + NADP+  (cytosol)
   Genes: k141_259_58

7. Gluconokinase, EC 2.7.1.12
   ATP + D-Gluconate → 6-Phospho-D-gluconate + ADP + H+  (cytosol)
   Genes: k141_1222_2 or k141_1483_226 or k141_2527_2 or k141_259_60 or k141_560_115

8. Phosphogluconate phosphatase
   6-Phospho-D-gluconate + H2O → D-Gluconate + Phosphate  (cytosol)
   Genes: k141_115_50 or k141_1483_310

9. L-idonate 5-dehydrogenase, EC 1.1.1.264, 1.1.1.366
   5-Dehydro-D-gluconate + H+ + NADH ⇌ L-Idonate + NAD+  (cytosol)
   Genes: k141_259_59

10. L-indonate 5-dehydrogenase (NADP), EC 1.1.1.264
   5-Dehydro-D-gluconate + H+ + NADPH → L-Idonate + NADP+  (cytosol)
   Genes: k141_259_59

11. 2-dehydro-D-gluconate reductase (NADPH), EC 1.1.1.215
   2-Dehydro-D-gluconate + H+ + NADPH → D-Gluconate + NADP+  (cytosol)
   Genes: k141_492_8

12. 2hh24dd hydratase
   2-Hydroxyhepta-2-4-dienedioate + H2O → 2,4-Dihydroxyhept-2-enedioate  (cytosol)
   Genes: k141_1531_30

13. 2,4-dihydroxyhept-2-ene-1,7-dioic acid aldolase, EC 4.1.2.52
   2,4-Dihydroxyhept-2-enedioate → Pyruvate + Succinic semialdehyde  (cytosol)
   Genes: k141_1531_31 or (k141_1084_3 and k141_1531_31)

14. 2-dehydro-3-deoxy-D-arabinonate Aldolase
   2-dehydro-3-deoxy-D-arabinonate ⇌ Glycolaldehyde + Pyruvate  (cytosol)
   Genes: k141_1441_13

15. 2-dehydro-3-deoxy-6-phosphogalactonate aldolase, EC 4.1.2.21, 4.1.2.55
   2-Dehydro-3-deoxy-D-galactonate 6-phosphate ⇌ Glyceraldehyde 3-phosphate + Pyruvate  (cytosol)
   Genes: k141_115_29

16. Glyceraldehyde-3-phosphate phosphatase
   Glyceraldehyde 3-phosphate + H2O → D-Glyceraldehyde + Phosphate  (cytosol)
   Genes: k141_2288_117

17. Alcohol dehydrogenase (glycerol), EC 1.1.1.21, 1.1.1.72
   D-Glyceraldehyde + H+ + NADH ⇌ Glycerol + NAD+  (cytosol)
   Genes: k141_1125_132 or k141_261_22 or k141_348_16 or k141_481_231 or k141_481_6 or k141_492_44 or k141_492_45 or k141_9_98

18. Glycerol dehydrogenase, EC 1.1.1.6
   Glycerol + NAD+ → Dihydroxyacetone + H+ + NADH  (cytosol)
   Genes: k141_2232_19 or k141_90_118

19. Dihydroxyacetone phosphotransferase, EC 2.7.1.121
   Dihydroxyacetone + Phosphoenolpyruvate → Dihydroxyacetone phosphate + Pyruvate  (cytosol)
   Genes: (k141_312_36 and k141_312_37) or (k141_2025_82 and k141_312_36 and k141_312_37) or (k141_2025_82 and k141_2025_83 and k141_312_36 and k141_312_37 and k141_312_38)

20. Alkaline phosphatase, EC 3.1.3.1, 3.1.3.2
   Dihydroxyacetone phosphate + H2O → Dihydroxyacetone + Phosphate  (cytosol)
   Genes: k141_1125_111 or k141_1483_310 or k141_2573_5

21. L-fuculose 1-phosphate aldolase, EC 4.1.2.17
   L-Fuculose 1-phosphate ⇌ Dihydroxyacetone phosphate + L-Lactaldehyde  (cytosol)
   Genes: k141_1483_200 or k141_2128_187

22. Glycerol-3-phosphate dehydrogenase (NADP), EC 1.1.1.94
   Glycerol 3-phosphate + NADP+ ⇌ Dihydroxyacetone phosphate + H+ + NADPH  (cytosol)
   Genes: k141_1654_47

23. Rhamnulose-1-phosphate aldolase, EC 4.1.2.19
   L-Rhamnulose 1-phosphate ⇌ Dihydroxyacetone phosphate + L-Lactaldehyde  (cytosol)
   Genes: k141_778_2 or k141_90_32 or k141_90_34

24. Tagatose-bisphosphate aldolase, EC 4.1.2.40
   D-Tagatose 1,6-biphosphate ⇌ Dihydroxyacetone phosphate + Glyceraldehyde 3-phosphate  (cytosol)
   Genes: k141_481_126 or (k141_1084_157 and k141_1084_158) or (k141_481_119 and k141_481_126)

25. Lactaldehyde dehydrogenase, EC 1.2.1.22
   H2O + L-Lactaldehyde + NAD+ → 2 H+ + L-Lactate + NADH  (cytosol)
   Genes: k141_2025_53 or k141_233_108 or k141_233_51 or k141_416_31 or k141_492_44

26. Lacaldehyde reductase (S-propane-1,2-diol forming)
   H+ + L-Lactaldehyde + NADPH → (S)-Propane-1,2-diol + NADP+  (cytosol)
   Genes: k141_416_48

27. Methylisocitrate lyase, EC 4.1.3.30
   Methylisocitrate ⇌ Pyruvate + Succinate  (cytosol)
   Genes: k141_2128_4 or k141_416_53

28. 3-oxoacid CoA-transferase (Succinyl-CoA: 3-methylbutanoate)
   3-Methylbutanoic acid + Succinyl-CoA ⇌ Isovaleryl-CoA + Succinate  (cytosol)
   Genes: k141_1483_64

29. 3-Methylbutanoyl-CoA:(acceptor) 2,3-oxidoreductase, EC 1.3.8.4, 1.3.8.7, 1.3.99.10
   FAD + Isovaleryl-CoA ⇌ 3-Methylbut-2-enoyl-CoA + FADH2  (cytosol)
   Genes: k141_1585_67

30. Propanoyl-CoA: succinate CoA-transferase, EC 2.8.3.1
   Propanoyl-CoA + Succinate → Propionate (n-C3:0) + Succinyl-CoA  (cytosol)
   Genes: k141_1483_64

31. Acetate-CoA ligase (ADP-forming), EC 6.2.1.13
   ATP + CoA + Propionate (n-C3:0) → ADP + Phosphate + Propanoyl-CoA  (cytosol)
   Genes: k141_2128_65 or k141_416_57

32. 2-methylcitrate synthase, EC 2.3.3.5
   H2O + Oxaloacetate + Propanoyl-CoA → 2-Methylcitrate + CoA + H+  (cytosol)
   Genes: k141_416_55

33. 2-methylcitrate dehydratase, EC 4.2.1.79
   2-Methylcitrate → Cis-2-Methylaconitate + H2O  (cytosol)
   Genes: k141_416_56

34. 2-methylisocitrate dehydratase, EC 4.2.1.99
   Cis-2-Methylaconitate + H2O ⇌ Methylisocitrate  (cytosol)
   Genes: k141_1585_142 or k141_2004_2 or k141_233_26

35. Propanoyl-CoA:NADP+ 2-oxidoreductase, EC 1.3.1.-, 1.3.1.84
   NADP+ + Propanoyl-CoA ⇌ H+ + NADPH + Propenoyl-CoA  (cytosol)
   Genes: k141_481_231

36. Phosphate acetyltransferase, EC 2.3.1.222, 2.3.1.8
   Phosphate + Propanoyl-CoA → CoA + Propanoyl phosphate  (cytosol)
   Genes: k141_198_3 or k141_2025_179 or k141_2025_45

37. Propionate kinase, EC 2.7.2.15
   ADP + Propanoyl phosphate ⇌ ATP + Propionate (n-C3:0)  (cytosol)
   Genes: k141_198_2 or k141_2025_180 or k141_2288_287 or k141_481_104

38. Methylmalonyl-CoA mutase
   Succinyl-CoA → (S)-Methylmalonyl-CoA  (cytosol)
   Genes: k141_1483_67

39. Methylmalonyl-CoA decarboxylase, EC 4.1.1.41, 4.1.1.9
   H+ + (S)-Methylmalonyl-CoA → CO2 + Propanoyl-CoA  (cytosol)
   Genes: k141_1483_65 or k141_2306_4

40. Methylmalonyl-CoA epimerase, EC 5.1.99.1
   (R)-Methylmalonyl-CoA ⇌ (S)-Methylmalonyl-CoA  (cytosol)
   Genes: k141_59_2

41. Methylmalonyl-CoA mutase, EC 5.4.99.2
   Succinyl-CoA → (R)-Methylmalonyl-CoA  (cytosol)
   Genes: k141_1483_67 or (k141_1483_67 and k141_215_2)

42. Glycerol kinase, EC 2.7.1.30
   ATP + Glycerol → ADP + Glycerol 3-phosphate + H+  (cytosol)
   Genes: k141_1222_2 or k141_2527_2 or k141_90_95

43. Glycerol-3-phosphatase, EC 3.1.3.2, 3.1.3.21
   Glycerol 3-phosphate + H2O → Glycerol + Phosphate  (cytosol)
   Genes: k141_2025_183 or k141_2232_82 or k141_2412_21

44. 3-hydroxycinnamate hydroxylase, EC 1.14.13.127
   3-hydroxycinnamic acid + H+ + NADH + O2 → 2,3-dihydroxicinnamic acid + H2O + NAD+  (cytosol)
   Genes: k141_1125_141

45. 2,3-dihydroxycinnamate 1,2-dioxygenase, EC 1.13.11.16
   2,3-dihydroxicinnamic acid + O2 → H+ + 2-hydroxy-6-ketononatrienedioate  (cytosol)
   Genes: k141_1125_140

46. 2-hydroxy-6-ketononotrienedioate hydrolase, EC 3.7.1.14
   H2O + 2-hydroxy-6-ketononatrienedioate → Fumarate + H+ + 2-Oxopent-4-enoate  (cytosol)
   Genes: k141_1125_139

47. 2-oxopent-4-enoate hydratase, EC 4.2.1.80
   H2O + 2-Oxopent-4-enoate → 4-Hydroxy-2-oxopentanoate  (cytosol)
   Genes: k141_1125_138 or k141_1531_30

48. 4-hydroxy-2-oxopentanoate aldolase, EC 4.1.2.n4, 4.1.3.39
   4-Hydroxy-2-oxopentanoate → Acetaldehyde + Pyruvate  (cytosol)
   Genes: k141_1125_136

49. Aldehyde dehydrogenase (acetaldehyde, NAD), EC 1.2.1.3, 1.2.1.5
   Acetaldehyde + H2O + NAD+ → Acetate + 2 H+ + NADH  (cytosol)
   Genes: k141_1483_341 or k141_2025_53 or k141_2288_136 or k141_233_51 or k141_416_31 or k141_492_44

50. Aldehyde dehydrogenase (acetaldehyde, NADP), EC 1.2.1.-, 1.2.1.4, 1.2.1.5
   Acetaldehyde + H2O + NADP+ → Acetate + 2 H+ + NADPH  (cytosol)
   Genes: k141_2025_53 or k141_2288_136 or k141_2426_13 or k141_259_61 or k141_416_31 or k141_481_6 or k141_492_44 or k141_744_3

51. 3-(3-hydroxy-phenyl)propionate hydroxylase, EC 1.14.13.127
   3-(3-hydroxy-phenyl)propionate + H+ + NADH + O2 → 3-(2,3-Dihydroxyphenyl)propanoate + H2O + NAD+  (cytosol)
   Genes: k141_1125_141

52. 2,3-dihydroxypheylpropionate 1,2-dioxygenase, EC 1.13.11.16
   3-(2,3-Dihydroxyphenyl)propanoate + O2 → H+ + 2-Hydroxy-6-oxonona-2,4-diene-1,9-dioate  (cytosol)
   Genes: k141_1125_140

53. 2-hydroxy-6-ketonona-2,4-dienedioic acid hydrolase, EC 3.7.1.14
   H2O + 2-Hydroxy-6-oxonona-2,4-diene-1,9-dioate → H+ + 2-Oxopent-4-enoate + Succinate  (cytosol)
   Genes: k141_1125_139

54. Alpha-amylase
   1,4-alpha-D-glucan → Maltohexaose  (cytosol)
   Genes: k141_2288_313

55. Amylomaltase (maltohexaose), EC 2.4.1.25
   Maltose + Maltohexaose → D-Glucose + Maltoheptaose  (cytosol)
   Genes: k141_560_141

56. Xylose isomerase, EC 5.3.1.5
   D-Glucose ⇌ D-Fructose  (cytosol)
   Genes: k141_492_20

57. Hexokinase (D-fructose:ATP), EC 2.7.1.1, 2.7.1.4
   ATP + D-Fructose → ADP + D-Fructose 6-phosphate + H+  (cytosol)
   Genes: k141_1125_100 or k141_2012_2 or k141_2025_126 or k141_2512_1 or k141_486_1 or k141_586_2 or k141_859_4

58. Allulose 6-phosphate epimerase, EC 5.1.3.-
   Allulose 6-phosphate ⇌ D-Fructose 6-phosphate  (cytosol)

59. D-fructose 6-phosphate phosphatase
   D-Fructose 6-phosphate + H2O → D-Fructose + Phosphate  (cytosol)
   Genes: k141_115_33 or k141_1483_310 or k141_1527_24 or k141_2025_183 or k141_2412_21

60. Mannitol-1-phosphate 5-dehydrogenase, EC 1.1.1.17
   D-Mannitol 1-phosphate + NAD+ ⇌ D-Fructose 6-phosphate + H+ + NADH  (cytosol)
   Genes: k141_492_52

61. Mannose-6-phosphate isomerase, EC 5.3.1.8
   D-Mannose 6-phosphate ⇌ D-Fructose 6-phosphate  (cytosol)
   Genes: k141_121_3 or k141_1428_28 or k141_1680_3 or k141_2288_2

62. Sorbitol-6-phosphate dehydrogenase, EC 1.1.1.140
   NAD+ + D-Sorbitol 6-phosphate ⇌ D-Fructose 6-phosphate + H+ + NADH  (cytosol)
   Genes: k141_1483_298

63. Maltodextrin glucosidase (maltoheptaose), EC 3.2.1.20
   H2O + Maltoheptaose → D-Glucose + Maltohexaose  (cytosol)
   Genes: k141_1125_92 or k141_2412_17 or k141_259_32

64. Maltodextrin glucosidase (maltohexaose), EC 3.2.1.20
   H2O + Maltohexaose → D-Glucose + Maltopentaose  (cytosol)
   Genes: k141_1125_92 or k141_2412_17 or k141_259_32

65. Amylomaltase (maltopentaose), EC 2.4.1.25
   Maltose + Maltopentaose → D-Glucose + Maltohexaose  (cytosol)
   Genes: k141_560_141

66. Maltodextrin phosphorylase (maltohexaose), EC 2.4.1.1
   Maltohexaose + Phosphate ⇌ D-Glucose 1-phosphate + Maltopentaose  (cytosol)
   Genes: k141_560_140

67. Maltodextrin phosphorylase (maltopentaose), EC 2.4.1.1
   Maltopentaose + Phosphate ⇌ D-Glucose 1-phosphate + Maltotetraose  (cytosol)
   Genes: k141_560_140

68. Maltodextrin phosphorylase (maltoheptaose), EC 2.4.1.1
   Maltoheptaose + Phosphate ⇌ D-Glucose 1-phosphate + Maltohexaose  (cytosol)
   Genes: k141_560_140

69. Phosphoglucomutase, EC 5.4.2.2, 5.4.2.5, 5.4.2.8
   D-Glucose 1-phosphate ⇌ D-Glucose 6-phosphate  (cytosol)
   Genes: k141_115_50 or k141_1428_27 or k141_1483_310 or k141_1654_43 or k141_2232_95 or k141_314_2 or k141_481_161

70. Fructoselysine phosphate deglycase
   Fructoselysine Phosphate + H2O ⇌ D-Glucose 6-phosphate + L-Lysine  (cytosol)

71. Alpha,alpha-trehalose-phosphate synthase (UDP-forming), EC 2.4.1.15
   D-Glucose 6-phosphate + UDPglucose → H+ + Alpha,alpha'-Trehalose 6-phosphate + UDP  (cytosol)
   Genes: k141_2288_286 or (k141_2288_286 and k141_988_1)

72. Trehalose-6-phosphate hydrolase, EC 3.2.1.122, 3.2.1.93
   H2O + Alpha,alpha'-Trehalose 6-phosphate → D-Glucose 6-phosphate + D-Glucose  (cytosol)
   Genes: k141_259_32

73. Trehalose-phosphatase, EC 3.1.3.12
   H2O + Alpha,alpha'-Trehalose 6-phosphate → Phosphate + Trehalose  (cytosol)
   Genes: k141_2288_287 or k141_481_104 or (k141_2288_286 and k141_988_1)

74. Maltose trehalose isomerase, EC 5.4.99.16
   Trehalose ⇌ Maltose  (cytosol)
   Genes: k141_2067_1 or k141_259_32

75. Amylomaltase (maltotriose), EC 2.4.1.25
   Maltose + Maltotriose → D-Glucose + Maltotetraose  (cytosol)
   Genes: k141_560_141

76. Amylomaltase (maltotetraose), EC 2.4.1.25
   Maltose + Maltotetraose → D-Glucose + Maltopentaose  (cytosol)
   Genes: k141_560_141

77. Maltodextrin glucosidase (maltopentaose), EC 3.2.1.20, 3.2.1.74
   H2O + Maltopentaose → D-Glucose + Maltotetraose  (cytosol)
   Genes: k141_1125_92 or k141_2412_17 or k141_259_32

78. Maltodextrin glucosidase (maltotetraose)
   H2O + Maltotetraose → D-Glucose + Maltotriose  (cytosol)
   Genes: k141_1125_92 or k141_2412_17 or k141_259_32

79. Maltodextrin glucosidase (maltotriose), EC 3.2.1.20
   H2O + Maltotriose → D-Glucose + Maltose  (cytosol)
   Genes: k141_1125_92 or k141_2412_17 or k141_259_32

80. Alpha,alpha-trehalase, EC 3.2.1.28
   H2O + Trehalose → 2 D-Glucose  (cytosol)
   Genes: k141_2512_8 or k141_312_39

81. UDPglucose--hexose-1-phosphate uridylyltransferase, EC 2.7.7.12
   Alpha-D-Galactose 1-phosphate + UDPglucose ⇌ D-Glucose 1-phosphate + UDPgalactose  (cytosol)
   Genes: k141_296_49

82. UDPglucose 4-epimerase, EC 5.1.3.2
   UDPglucose ⇌ UDPgalactose  (cytosol)
   Genes: k141_1180_1 or k141_1333_3 or k141_133_4 or k141_149_2 or k141_1674_4 or k141_2014_1 or k141_2419_3 or k141_296_48

83. Alpha-amylase (periplasm)
   1,4-alpha-D-glucan → Maltohexaose  (periplasm)
   Genes: k141_492_26

84. Arbutin 6-phosphate glucohydrolase, EC 3.2.1.86
   Arbutin 6-phosphate + H2O → D-Glucose 6-phosphate + Hydroquinone  (cytosol)
   Genes: k141_1483_287 or k141_1483_86 or k141_2288_124 or (k141_1483_86 and k141_2288_124)

85. N-acetylmuramate 6-phosphate hydrolase, EC 4.2.1.126
   N-acetylmuramate 6-phosphate + H2O → N-Acetyl-D-glucosamine 6-phosphate + D-Lactate  (cytosol)
   Genes: k141_2025_71

86. N-acetylglucosamine-6-phosphate deacetylase, EC 3.5.1.25
   N-Acetyl-D-glucosamine 6-phosphate + H2O → Acetate + D-Glucosamine 6-phosphate  (cytosol)
   Genes: k141_2232_84 or k141_2578_3 or k141_481_124

87. Glucosamine-6-phosphate deaminase, EC 3.5.99.6
   D-Glucosamine 6-phosphate + H2O → D-Fructose 6-phosphate + Ammonium  (cytosol)
   Genes: k141_1825_4 or k141_2232_85

88. N-acetylmannosamine 6-phosphate epimerase, EC 5.1.3.9
   N-Acetyl-D-mannosamine 6-phosphate ⇌ N-Acetyl-D-glucosamine 6-phosphate  (cytosol)
   Genes: k141_481_202

89. N-Acetylneuraminate lyase, EC 4.1.3.3
   N-Acetylneuraminate → N-Acetyl-D-mannosamine + Pyruvate  (cytosol)
   Genes: k141_1420_1 or k141_1632_1 or k141_335_5 or k141_481_204

90. N-acetyl-D-mannosamine kinase, EC 2.7.1.60
   N-Acetyl-D-mannosamine + ATP → N-Acetyl-D-mannosamine 6-phosphate + ADP + H+  (cytosol)
   Genes: k141_223_1 or k141_481_201

91. Adenosine hydrolase, EC 3.2.2.1, 3.2.2.7, 3.2.2.8
   Adenosine + H2O → Adenine + D-Ribose  (cytosol)
   Genes: k141_1084_88 or k141_1585_57 or k141_2232_69

92. Ribokinase, EC 2.7.1.15
   ATP + D-Ribose → ADP + H+ + Alpha-D-Ribose 5-phosphate  (cytosol)
   Genes: k141_115_86 or k141_2025_126 or k141_486_1 or k141_90_12

93. Phosphopentomutase, EC 5.4.2.2, 5.4.2.7
   Alpha-D-Ribose 1-phosphate ⇌ Alpha-D-Ribose 5-phosphate  (cytosol)
   Genes: k141_1428_27 or k141_1585_5 or k141_314_2 or k141_481_161 or k141_560_178

94. Ribose 5-phosphate phosphatase
   H2O + Alpha-D-Ribose 5-phosphate → Phosphate + D-Ribose  (cytosol)
   Genes: k141_115_33 or k141_1483_310 or k141_2025_183 or k141_2232_82 or k141_2412_21

95. Alcohol dehydrogenase (butanol), EC 1.1.1.-
   Butanol + NAD+ ⇌ Butanal + H+ + NADH  (cytosol)
   Genes: k141_261_22 or k141_492_45

96. Aldehyde dehydrogenase (butanal, NAD)
   Butanal + H2O + NAD+ → Butyrate (n-C4:0) + 2 H+ + NADH  (cytosol)
   Genes: k141_416_31

97. Acetyl-CoA:butyrate-CoA transferase, EC 2.8.3.8
   Acetyl-CoA + Butyrate (n-C4:0) → Acetate + Butanoyl-CoA  (cytosol)
   Genes: k141_1084_29 and k141_1084_30

98. Aldehyde dehydrogenase (phenylacetaldehyde, NAD), EC 1.2.1.39, 1.2.1.5
   H2O + NAD+ + Phenylacetaldehyde ⇌ 2 H+ + NADH + Phenylacetic acid  (cytosol)
   Genes: k141_1531_27 or k141_2025_53 or k141_233_134 or k141_233_51 or k141_416_31 or k141_492_44

99. Phenylacetate-CoA ligase, EC 6.2.1.30
   ATP + CoA + Phenylacetic acid → AMP + Phenylacetyl-CoA + Diphosphate  (cytosol)
   Genes: k141_1165_1

100. Ring 1,2-phenylacetyl-CoA epoxidase (NADPH)
   H+ + NADPH + O2 + Phenylacetyl-CoA → H2O + NADP+ + Ring 1,2-epoxyphenylacetyl-CoA  (cytosol)
   Genes: k141_2412_78

101. Ring 1,2-epoxyphenylacetyl-CoA isomerase (oxepin-CoA forming)
   Ring 1,2-epoxyphenylacetyl-CoA ⇌ 2-oxepin-2(3H)-ylideneacetyl-CoA  (cytosol)
   Genes: k141_2025_211

102. Oxepin-CoA hydrolase/ 3-oxo-5,6-dehydrosuberyl-CoA semialdehyde dehydrogenase (NADP+)
   2-oxepin-2(3H)-ylideneacetyl-CoA + 2 H2O + NADP+ → 3-oxo-5,6-dehydrosuberyl-CoA + 2 H+ + NADPH  (cytosol)

103. 3-oxo-5,6-dehydrosuberyl-CoA thiolase, EC 2.3.1.223
   3-oxo-5,6-dehydrosuberyl-CoA + CoA → 2,3-dehydroadipyl-CoA + Acetyl-CoA  (cytosol)
   Genes: k141_1527_7 or (k141_1527_7 and k141_2025_211)

104. 2,3-dehydroadipyl-CoA hydratase, EC 4.2.1.17
   2,3-dehydroadipyl-CoA + H2O ⇌ (3S)-3-Hydroxyadipyl-CoA  (cytosol)
   Genes: k141_1527_6 or k141_1585_64 or k141_2025_136

105. Acetyl-CoA:acetoacetyl-CoA transferase, EC 2.8.3.8, 2.8.3.9
   Acetoacetate + Acetyl-CoA → Acetoacetyl-CoA + Acetate  (cytosol)
   Genes: k141_2288_84 or (k141_1084_29 and k141_1084_30)

106. Acetyl-CoA:hexanoate-CoA transferase, EC 2.8.3.8
   Acetyl-CoA + Hexanoate (n-C6:0) → Acetate + Hexanoyl-CoA (n-C6:0CoA)  (cytosol)
   Genes: k141_1084_29 and k141_1084_30

107. Aldehyde dehydrogenase (propanal, NADP)
   H2O + NADP+ + Propanal → 2 H+ + NADPH + Propionate (n-C3:0)  (cytosol)
   Genes: k141_259_61 or k141_481_6 or k141_492_44

108. Allose kinase, EC 2.7.1.55
   D-Allose + ATP → ADP + D-Allose 6-phosphate + H+  (cytosol)
   Genes: k141_518_4

109. Allose 6-phosphate isomerase, EC 5.3.1.6
   D-Allose 6-phosphate ⇌ Allulose 6-phosphate  (cytosol)
   Genes: k141_2128_82

110. Allantoate amidohydrolase, EC 3.5.3.9
   Allantoate + 2 H2O + 2 H+ → CO2 + 2 Ammonium + (-)-Ureidoglycolate  (cytosol)
   Genes: k141_40_4 or k141_40_5

111. Altronate hydrolase, EC 4.2.1.7
   D-Altronate → 2-Dehydro-3-deoxy-D-gluconate + H2O  (cytosol)
   Genes: k141_481_82

112. 2-dehydro-3-deoxygluconokinase, EC 2.7.1.178, 2.7.1.45
   2-Dehydro-3-deoxy-D-gluconate + ATP → 2-Dehydro-3-deoxy-D-gluconate 6-phosphate + ADP + H+  (cytosol)
   Genes: k141_1084_153 or k141_115_86 or k141_2512_1 or k141_801_2

113. L-fucose isomerase, EC 5.3.1.3
   D Arabinose ⇌ D-Ribulose  (cytosol)
   Genes: k141_1483_198

114. L-arabinose isomerase, EC 5.3.1.4, 5.3.1.5
   L-Arabinose ⇌ L-Ribulose  (cytosol)
   Genes: k141_1585_89

115. L-ribulokinase (L-ribulose), EC 2.7.1.16
   ATP + L-Ribulose → ADP + H+ + L-Ribulose 5-phosphate  (cytosol)
   Genes: k141_1242_36 or k141_1585_90

116. L-ribulose-phosphate 4-epimerase, EC 5.1.3.4
   L-Ribulose 5-phosphate ⇌ D-Xylulose 5-phosphate  (cytosol)
   Genes: k141_1585_88 or k141_2128_187 or k141_492_38 or k141_53_1

117. L-ascorbate 6-phosphate lactonase, EC 3.1.1.-
   L-ascorbate-6-phosphate + H2O → 3-keto-L-gulonate-6-phosphate + H+  (cytosol)
   Genes: k141_2128_181

118. 3-keto-L-gulonate 6-phosphate decarboxylase, EC 4.1.1.85
   3-keto-L-gulonate-6-phosphate + H+ → CO2 + L-Xylulose 5-phosphate  (cytosol)
   Genes: k141_2128_185 or k141_492_36

119. L-xylulose 5-phosphate 3-epimerase, EC 5.-.-.-, 5.1.3.22
   L-Xylulose 5-phosphate → L-Ribulose 5-phosphate  (cytosol)
   Genes: k141_2128_186 or k141_492_37

120. 6-phospho-beta-glucosidase
   6-Phospho-beta-D-glucosyl-(1,4)-D-glucose + H2O → D-Glucose 6-phosphate + D-Glucose  (cytosol)
   Genes: k141_1483_287 or k141_1483_86 or k141_2288_124

121. 3,5-cyclic-nucleotide phosphodiesterase
   Cyclic diguanosine monophosphate + H2O → 5-Phosphoguanylyl(3->5)guanosine + H+  (cytosol)
   Genes: k141_1084_31 or k141_1524_1 or k141_2025_4 or k141_233_36 or k141_238_9 or k141_2512_2 or k141_348_5 or k141_416_34 or k141_764_3

122. Cinnamate dioxygenase, EC 1.14.12.19
   Trans-Cinnamate + H+ + NADH + O2 → Cis-3-(3-carboxyethenyl)-3,5-cyclohexadiene-1,2-diol + NAD+  (cytosol)
   Genes: k141_9_91 and k141_9_92 and k141_9_93 and k141_9_95

123. 2,3-dihydroxycinnamate dehydrogenase, EC 1.3.1.87
   Cis-3-(3-carboxyethenyl)-3,5-cyclohexadiene-1,2-diol + NAD+ → 2,3-dihydroxicinnamic acid + H+ + NADH  (cytosol)
   Genes: k141_9_94

124. Cytidine hydrolase, EC 3.2.2.3, 3.2.2.8
   Cytidine + H2O → Cytosine + D-Ribose  (cytosol)
   Genes: k141_1084_88 or k141_1585_57 or k141_2232_69

125. 2,3-diaminopropionate amonnia lyase, EC 4.3.1.15
   2,3-diaminopropionate + H2O + H+ → 2 Ammonium + Pyruvate  (cytosol)
   Genes: k141_1483_116

126. Diacetylchitobiose-6-phosphate hydrolase
   Diacetylchitobiose-6-phosphate + H2O → N-Acetyl-D-glucosamine 6-phosphate + N-Acetyl-D-glucosamine  (cytosol)
   Genes: k141_2288_124

127. 2,5-diketo-D-gluconate reductase
   2,5-diketo-D-gluconate + H+ + NADPH → 2-Dehydro-L-gulonate + NADP+  (cytosol)
   Genes: k141_481_7 or k141_718_28

128. 2-Dehydro-L-gulonate reductase to gluconate (NADH)
   2-Dehydro-L-gulonate + H+ + NADH → D-Gluconate + NAD+  (cytosol)
   Genes: k141_492_8

129. 2-Dehydro-L-gulonate reductase to gluconate (NADPH)
   2-Dehydro-L-gulonate + H+ + NADPH → D-Gluconate + NADP+  (cytosol)
   Genes: k141_492_8

130. 2-dehydro-L-gulonate reductase (NADH)
   2-Dehydro-L-gulonate + H+ + NADH → L-Idonate + NAD+  (cytosol)
   Genes: k141_492_8

131. 2-dehydro-L-gulonate reductase (NADPH)
   2-Dehydro-L-gulonate + H+ + NADPH → L-Idonate + NADP+  (cytosol)
   Genes: k141_492_8

132. 2,5-diketo-D-gluconate reductase (NADH)
   2,5-diketo-D-gluconate + H+ + NADH → 5-Dehydro-D-gluconate + NAD+  (cytosol)
   Genes: k141_492_8

133. 2,5-diketo-D-gluconate reductase (NADPH), EC 1.1.1.215
   2,5-diketo-D-gluconate + H+ + NADPH → 5-Dehydro-D-gluconate + NADP+  (cytosol)
   Genes: k141_492_8

134. Deoxyribokinase, EC 2.7.1.15
   ATP + Deoxyribose → 2-Deoxy-D-ribose 5-phosphate + ADP + H+  (cytosol)
   Genes: k141_115_86 or k141_2025_126 or k141_486_1

135. Deoxyribose-phosphate aldolase, EC 4.1.2.4
   2-Deoxy-D-ribose 5-phosphate → Acetaldehyde + Glyceraldehyde 3-phosphate  (cytosol)
   Genes: k141_1387_2 or k141_1585_3

136. Phosphopentomutase 2 (deoxyribose), EC 5.4.2.7
   2-Deoxy-D-ribose 1-phosphate ⇌ 2-Deoxy-D-ribose 5-phosphate  (cytosol)
   Genes: k141_1585_5

137. D(-)-tartrate dehydratase, EC 4.2.1.81
   D-tartrate → H2O + Oxaloacetate  (cytosol)
   Genes: k141_1483_236 or k141_2128_114 or k141_2288_1

138. D-xylonate dehydratase
   D-Xylonate ⇌ 2-dehydro-3-deoxy-D-arabinonate + H2O  (cytosol)
   Genes: k141_1441_12

139. D-fructose 1-phosphate phosphatase
   D-Fructose 1-phosphate + H2O → D-Fructose + Phosphate  (cytosol)
   Genes: k141_115_33 or k141_1483_310 or k141_2025_183 or k141_2412_21

140. L-fucose isomerase, EC 5.3.1.3
   L-Fucose ⇌ L-fuculose  (cytosol)
   Genes: k141_1483_198

141. L-fuculokinase, EC 2.7.1.51
   ATP + L-fuculose → ADP + L-Fuculose 1-phosphate + H+  (cytosol)
   Genes: k141_1483_197

142. Beta-fructofuranosidase, EC 3.2.1.26
   H2O + Sucrose 6-phosphate → D-Fructose + D-Glucose 6-phosphate  (cytosol)
   Genes: k141_2025_125

143. Fructose-1-phosphate kinase, EC 2.7.1.56
   ATP + D-Fructose 1-phosphate → ADP + D-Fructose 1,6-bisphosphate + H+  (cytosol)
   Genes: k141_1084_82 or k141_486_1

144. Fructoselysine Kinase
   ATP + Fructoselysine → ADP + Fructoselysine Phosphate + H+  (cytosol)

145. Glycerol-2-phosphate phosphatase, EC 3.1.3.19
   Glycerol 2-phosphate + H2O → Glycerol + Phosphate  (cytosol)
   Genes: k141_9_86

146. Glycerol 2-phosphate phosphatase (periplasmic), EC 3.1.3.19
   Glycerol 2-phosphate + H2O → Glycerol + Phosphate  (periplasm)
   Genes: k141_1125_111 or k141_2128_50

147. Galactarate dehydratase, EC 4.2.1.42
   D-Galactarate → 5-Dehydro-4-deoxy-D-glucarate + H2O  (cytosol)
   Genes: k141_254_32 or k141_481_115

148. 5-dehydro-4-deoxyglucarate aldolase, EC 4.1.2.20
   5-Dehydro-4-deoxy-D-glucarate → 2-Hydroxy-3-oxopropanoate + Pyruvate  (cytosol)
   Genes: k141_481_113

149. Hydroxypyruvate isomerase, EC 5.3.1.22
   Hydroxypyruvate ⇌ 2-Hydroxy-3-oxopropanoate  (cytosol)
   Genes: k141_2426_4

150. Tartronate semialdehyde reductase, EC 1.1.1.60
   2-Hydroxy-3-oxopropanoate + H+ + NADH ⇌ (R)-Glycerate + NAD+  (cytosol)
   Genes: k141_2426_3 or k141_481_112

151. L-galactonate oxidoreductase, EC 1.1.1.
   L-Galactonate + NAD+ → H+ + NADH + D-Tagaturonate  (cytosol)
   Genes: k141_1531_20

152. Glucuronate isomerase (D-galacturonate), EC 5.3.1.12
   D-Galacturonate ⇌ D-Tagaturonate  (cytosol)
   Genes: k141_481_83

153. Tagaturonate reductase, EC 1.1.1.58
   D-Altronate + NAD+ ⇌ H+ + NADH + D-Tagaturonate  (cytosol)
   Genes: k141_1242_26

154. Galactonate dehydratase, EC 4.2.1.140, 4.2.1.6
   D-Galactonate → 2-Dehydro-3-deoxy-D-galactonate + H2O  (cytosol)
   Genes: k141_115_28

155. 2-dehydro-3-deoxygalactonokinase, EC 2.7.1.178, 2.7.1.58
   2-Dehydro-3-deoxy-D-galactonate + ATP → 2-Dehydro-3-deoxy-D-galactonate 6-phosphate + ADP + H+  (cytosol)
   Genes: k141_115_30

156. Aldose-1-epimerase, EC 5.1.3.3
   Beta D-Galactose → D-Galactose  (periplasm)
   Genes: k141_296_51

157. A-galactosidase (melibiose), EC 3.2.1.22
   H2O + Melibiose → D-Galactose + D-Glucose  (cytosol)
   Genes: k141_1125_92 or k141_2128_111 or k141_2243_2 or k141_2412_17

158. Galactokinase, EC 2.7.1.6
   ATP + D-Galactose ⇌ ADP + Alpha-D-Galactose 1-phosphate + H+  (cytosol)
   Genes: k141_1203_1 or k141_1428_24 or k141_296_50

159. Glucarate dehydratase, EC 4.2.1.40
   D-Glucarate → 5-Dehydro-4-deoxy-D-glucarate + H2O  (cytosol)
   Genes: k141_1483_213 or k141_1483_214

160. Galactitol-1-phosphate dehydrogenase, EC 1.1.1.251
   Galactitol 1-phosphate + NAD+ ⇌ H+ + NADH + D-Tagatose 6-phosphate  (cytosol)
   Genes: k141_1084_162 or k141_1654_39 or k141_2128_45 or k141_254_33

161. Phosphofructokinase, EC 2.7.1.11, 2.7.1.144, 2.7.1.56
   ATP + D-Tagatose 6-phosphate → ADP + H+ + D-Tagatose 1,6-biphosphate  (cytosol)
   Genes: k141_1084_158 or k141_1157_1 or k141_2288_113 or k141_486_1 or k141_90_85

162. 3-phosphohydroxypyruvate phosphatase
   3-Phosphohydroxypyruvate + H2O → Hydroxypyruvate + Phosphate  (cytosol)
   Genes: k141_2288_202

163. Hydroxypyruvate reductase (NADH), EC 1.1.1.26, 1.1.1.29, 1.1.1.81
   H+ + Hydroxypyruvate + NADH → (R)-Glycerate + NAD+  (cytosol)
   Genes: k141_1483_75 or k141_2152_52 or k141_233_91 or k141_492_8

164. Hydroxypyruvate reductase (NADPH), EC 1.1.1.79, 1.1.1.81
   H+ + Hydroxypyruvate + NADPH → (R)-Glycerate + NADP+  (cytosol)
   Genes: k141_1483_75 or k141_2152_52 or k141_492_8

165. Ketoinositol reductase
   2-Inosose + H+ + NADPH → Myo-Inositol + NADP+  (cytosol)
   Genes: k141_1024_2 or k141_253_1

166. Myo-Inositol:oxygen oxidoreductase, EC 1.13.99.1
   Myo-Inositol + O2 ⇌ D-Glucuronate + H2O + H+  (cytosol)
   Genes: k141_560_43

167. Glucuronate isomerase (D-glucuronate), EC 5.3.1.12
   D-Glucuronate ⇌ D-Fructuronate  (cytosol)
   Genes: k141_481_83

168. Mannonate oxidoreductase, EC 1.1.1.57
   D-Mannonate + NAD+ ⇌ D-Fructuronate + H+ + NADH  (cytosol)
   Genes: k141_1242_5 or k141_1531_67

169. B-galactosidase, EC 3.2.1.108, 3.2.1.23
   H2O + Lactose → D-Galactose + D-Glucose  (cytosol)
   Genes: k141_1084_117 or k141_1125_144 or k141_481_66

170. B-galactosidase, EC 3.2.1.108, 3.2.1.23
   H2O + Lactose → D-Galactose + D-Glucose  (periplasm)
   Genes: k141_1084_117 or k141_1617_1

171. Lyxose isomerase, EC 5.3.1.-
   L-Lyxose → L-Xylulose  (cytosol)
   Genes: k141_90_33

172. L-xylulokinase, EC 2.7.1.53
   ATP + L-Xylulose → ADP + H+ + L-Xylulose 5-phosphate  (cytosol)
   Genes: k141_1585_90 or k141_492_35

173. Malate decarboxylating oxidoreductase (decarboxylating), EC 1.1.1.83
   D-Malate + NAD+ → CO2 + NADH + Pyruvate  (cytosol)
   Genes: k141_2288_188

174. 2-O-alpha-mannosyl-6-phosphate-D-glycerate hydrolase, EC 3.2.1.170
   H2O + 2(alpha-D-Mannosyl-6-phosphate)-D-glycerate → (R)-Glycerate + D-Mannose 6-phosphate  (cytosol)

175. Mannose 6-phosphate phosphatase
   H2O + D-Mannose 6-phosphate → D-Mannose + Phosphate  (cytosol)
   Genes: k141_115_33 or k141_1527_24 or k141_2288_117 or k141_2412_21

176. Hexokinase (D-mannose:ATP), EC 2.7.1.1, 2.7.1.7
   ATP + D-Mannose → ADP + H+ + D-Mannose 6-phosphate  (cytosol)
   Genes: k141_1125_100 or k141_518_4 or k141_859_4

177. Phosphomannomutase, EC 5.4.2.8
   D-Mannose 1-phosphate ⇌ D-Mannose 6-phosphate  (cytosol)
   Genes: k141_1428_27 or k141_223_3 or k141_314_2 or k141_481_161 or k141_619_1

178. 1-O-Methyl-Beta-D-glucuronidase
   H2O + 1-O-methyl-Beta-D-glucuronate → D-Glucuronate + Methanol  (cytosol)
   Genes: k141_2288_6

179. Alcohol dehydrogenase (methanol), EC 1.1.1.244
   Methanol + NAD+ ⇌ Formaldehyde + H+ + NADH  (cytosol)
   Genes: k141_1125_132 or k141_1673_4 or k141_492_45

180. D-mannonate hydrolyase, EC 4.2.1.8
   D-Mannonate → 2-Dehydro-3-deoxy-D-gluconate + H2O  (cytosol)
   Genes: k141_1531_68

181. 2-Oxobutanoate formate lyase, EC 2.3.1.54
   2-Oxobutanoate + CoA → Formate + Propanoyl-CoA  (cytosol)
   Genes: k141_228_9 or k141_2412_106 or k141_90_123 or (k141_2412_105 and k141_2412_106) or (k141_2412_105 and k141_481_103) or (k141_2412_23 and k141_90_123) or (k141_228_9 and k141_2412_105 and k141_2412_106)

182. Formyl-CoA Transferase, EC 2.8.3.16
   Formyl-CoA(4-) + Oxalate ⇌ Formate + Oxalyl-CoA  (cytosol)
   Genes: k141_2025_114

183. Oxalyl-CoA decarboxylase, EC 4.1.1.8
   H+ + Oxalyl-CoA → CO2 + Formyl-CoA(4-)  (cytosol)
   Genes: k141_2025_115

184. Phosphoglycolate phosphatase, EC 3.1.3.18
   2-Phosphoglycolate + H2O → Glycolate + Phosphate  (cytosol)
   Genes: k141_1128_3 or k141_1796_3 or k141_560_173 or k141_679_4

185. Glycolate oxidase
   Glycolate + Ubiquinone-8 → Glyoxylate + Ubiquinol-8  (cytosol)
   Genes: k141_744_33 or (k141_744_33 and k141_744_34 and k141_744_35)

186. Glycolate oxidase
   Glycolate + Menaquinone 8 → Glyoxylate + Menaquinol 8  (cytosol)
   Genes: k141_744_33 or (k141_744_33 and k141_744_34 and k141_744_35)

187. Glycolate oxidase
   2-Demethylmenaquinone 8 + Glycolate → 2-Demethylmenaquinol 8 + Glyoxylate  (cytosol)
   Genes: k141_744_33 or (k141_744_33 and k141_744_34 and k141_744_35)

188. Phytase (periplasm)
   6 H2O + Myo-Inositol hexakisphosphate → Myo-Inositol + 6 Phosphate  (periplasm)
   Genes: k141_2152_88

189. Propane-1,2-diol:NADP+ 1-oxidoreductase, EC 1.1.1
   H+ + D-Lactaldehyde + NADPH → (R)-Propane-1,2-diol + NADP+  (cytosol)
   Genes: k141_416_48 or k141_481_7

190. Phenylpropanoate Dioxygenase, EC 1.14.12.19
   H+ + NADH + O2 + Phenylpropanoate → Cis-3-(3-carboxyethyl)-3,5-cyclohexadiene-1,2-diol + NAD+  (cytosol)
   Genes: k141_9_91 and k141_9_92 and k141_9_93 and k141_9_95

191. 2,3-dihydroxyphenylpropionate dehydrogenase, EC 1.3.1.87
   Cis-3-(3-carboxyethyl)-3,5-cyclohexadiene-1,2-diol + NAD+ → 3-(2,3-Dihydroxyphenyl)propanoate + H+ + NADH  (cytosol)
   Genes: k141_9_94

192. Ribose 5-phosphate phosphatase
   H2O + Alpha-D-Ribose 5-phosphate → Phosphate + D-Ribose  (periplasm)
   Genes: k141_1125_111 or k141_2128_50

193. L-rhamnose isomerase, EC 5.3.1.14
   L-Rhamnose ⇌ L-Rhamnulose  (cytosol)
   Genes: k141_90_33

194. Rhamnulokinase, EC 2.7.1.5
   ATP + L-Rhamnulose → ADP + H+ + L-Rhamnulose 1-phosphate  (cytosol)
   Genes: k141_90_34

195. Ribulose-5-Phosphate Phosphatase
   H2O + D-Ribulose 5-phosphate → Phosphate + D-Ribulose  (cytosol)
   Genes: k141_2025_183

196. Sucrose hydrolyzing enzyme, EC 2.4.1.10, 2.4.1.4, 2.4.1.9, 3.2.1.10, 3.2.1.20, 3.2.1.26, 3.2.1.48
   H2O + Sucrose → D-Fructose + D-Glucose  (cytosol)
   Genes: k141_2025_125 or k141_259_32

197. D Tagatose 1 phosphate kinase
   ATP + D-Tagatose-1-phosphate → ADP + 3 H+ + D-Tagatose 1,6-biphosphate  (cytosol)
   Genes: k141_2288_113

198. L(+)-tartrate dehydratase, EC 4.2.1.32
   L-tartrate → H2O + Oxaloacetate  (cytosol)
   Genes: k141_481_52 and k141_481_53

199. Taurine dioxygenase, EC 1.14.11.17
   2-Oxoglutarate + O2 + Taurine → Aminoacetaldehyde + CO2 + H+ + Sulfite + Succinate  (cytosol)
   Genes: k141_1125_123

200. Alpha,alpha-trehalase (periplasm), EC 3.2.1.28
   H2O + Trehalose → 2 D-Glucose  (periplasm)
   Genes: k141_312_39

201. UDP-N-acetyl-D-galactosamine pyrophosphohydrolase (periplasm), EC 3.6.1.45
   H2O + UDP-N-acetyl-D-galactosamine → N-Acetyl-D-galactosamine 1-phosphate + 2 H+ + UMP  (periplasm)
   Genes: k141_1125_14

202. N-acetyl-D-galactosamine 1-phosphatase (periplasm), EC 3.1.3.10
   N-Acetyl-D-galactosamine 1-phosphate + H2O → N-Acetyl-D-galactosamine + Phosphate  (periplasm)

203. UDP-N-acetyl-D-glucosamine pyrophosphohydrolase (periplasm), EC 3.6.1.45
   H2O + UDP-N-acetyl-D-glucosamine → N-Acetyl-D-glucosamine 1-phosphate + 2 H+ + UMP  (periplasm)
   Genes: k141_1125_14

204. UDPgalactose pyrophosphohydrolase, EC 3.6.1.45
   H2O + UDPgalactose → Alpha-D-Galactose 1-phosphate + 2 H+ + UMP  (periplasm)
   Genes: k141_1125_14

205. D-galactose 1-phosphatase, EC 3.1.3.94
   Alpha-D-Galactose 1-phosphate + H2O → D-Galactose + Phosphate  (periplasm)
   Genes: k141_2152_74

206. UDPglucose pyrophosphohydrolase, EC 3.6.1.45, 3.6.1.8, 3.6.1.9
   H2O + UDPglucose → D-Glucose 1-phosphate + 2 H+ + UMP  (periplasm)
   Genes: k141_1125_14

207. UDP-D-glucuronate pyrophosphohydrolase (periplasm)
   H2O + UDP-D-glucuronate → D-Glucuronate 1-phosphate + 2 H+ + UMP  (periplasm)
   Genes: k141_1125_14

208. Uridine hydrolase, EC 3.2.2.3
   H2O + Uridine → D-Ribose + Uracil  (cytosol)
   Genes: k141_1084_88 or k141_1585_57 or k141_2232_69

209. Acyl-CoA dehydrogenase (pentanoyl-CoA)
   FAD + Pentanoyl-CoA ⇌ FADH2 + Pent-2-enoyl-CoA  (cytosol)
   Genes: k141_1585_67 or k141_2399_7 or k141_2600_1

210. Xylose isomerase, EC 5.3.1.5
   D-Xylose ⇌ D-Xylulose  (cytosol)
   Genes: k141_492_20

211. Xylulokinase, EC 2.7.1.17
   ATP + D-Xylulose → ADP + H+ + D-Xylulose 5-phosphate  (cytosol)
   Genes: k141_1585_90 or k141_492_19

212. Gamma-glutamyl-gamma aminobutyric acid dehydrogenase, EC 1.2.1.-
   Gamma-glutamyl-gamma-butyraldehyde + H2O + NADP+ ⇌ Gamma-glutamyl-gamma aminobutyric acid + 2 H+ + NADPH  (cytosol)
   Genes: k141_233_51

213. Gamma-glutamyl-gamma-aminobutyric acid hydrolase, EC 3.5.1.94
   Gamma-glutamyl-gamma aminobutyric acid + H2O → 4-Aminobutanoate + L-Glutamate  (cytosol)
   Genes: k141_233_49

214. Gamma glutamyl putrescine synthase, EC 6.3.1.11
   ATP + L-Glutamate + Putrescine → ADP + Gamma-glutamyl-putrescine + H+ + Phosphate  (cytosol)
   Genes: k141_233_48

215. Gamma glutamyl putrescine oxidase
   Gamma-glutamyl-putrescine + H2O + O2 → Gamma-glutamyl-gamma-butyraldehyde + Hydrogen peroxide + Ammonium  (cytosol)
   Genes: k141_233_52

Genes: k141_90_96, k141_481_6, k141_1441_13, k141_492_8, k141_1531_30, k141_1125_141, k141_259_58, k141_1483_160, k141_2288_313, k141_492_26, k141_1483_287, k141_1483_86, k141_2288_124, k141_2288_84, k141_1084_29, k141_1084_30, k141_2128_65, k141_416_57, k141_2025_71, k141_1420_1, k141_1632_1, k141_335_5, k141_481_204, k141_1084_88, k141_1585_57, k141_2232_69, k141_2232_84, k141_2578_3, k141_481_124, k141_1125_132, k141_1673_4, k141_492_45, k141_261_22, k141_348_16, k141_481_231, k141_492_44, k141_9_98, k141_1531_27, k141_2025_53, k141_233_134, k141_233_51, k141_416_31, k141_1483_341, k141_2288_136, k141_2426_13, k141_259_61, k141_744_3, k141_1125_111, k141_1483_310, k141_2573_5, k141_518_4, k141_2128_82, k141_40_4, k141_40_5, k141_481_82, k141_560_141, k141_481_202, k141_223_1, k141_481_201, k141_1483_198, k141_1585_89, k141_2128_181, k141_1084_31, k141_1524_1, k141_2025_4, k141_233_36, k141_238_9, k141_2512_2, k141_348_5, k141_416_34, k141_764_3, k141_9_91, k141_9_92, k141_9_93, k141_9_95, k141_1483_116, k141_115_30, k141_1084_153, k141_115_86, k141_2512_1, k141_801_2, k141_115_29, k141_1527_6, k141_1585_64, k141_2025_136, k141_312_36, k141_312_37, k141_2025_82, k141_2025_83, k141_312_38, k141_9_94, k141_1125_140, k141_1531_31, k141_1084_3, k141_481_7, k141_718_28, k141_2025_126, k141_486_1, k141_1387_2, k141_1585_3, k141_1483_236, k141_2128_114, k141_2288_1, k141_1441_12, k141_115_33, k141_2025_183, k141_2412_21, k141_1527_24, k141_1483_197, k141_1483_200, k141_2128_187, k141_2025_125, k141_2025_114, k141_1084_82, k141_9_86, k141_2128_50, k141_1654_47, k141_2232_82, k141_1825_4, k141_2232_85, k141_2152_74, k141_254_32, k141_481_115, k141_1531_20, k141_115_28, k141_1203_1, k141_1428_24, k141_296_50, k141_296_51, k141_1125_92, k141_2128_111, k141_2243_2, k141_2412_17, k141_2288_117, k141_233_49, k141_233_52, k141_233_48, k141_481_113, k141_1483_213, k141_1483_214, k141_1084_162, k141_1654_39, k141_2128_45, k141_254_33, k141_2232_19, k141_90_118, k141_744_33, k141_744_34, k141_744_35, k141_1222_2, k141_2527_2, k141_90_95, k141_1483_226, k141_259_60, k141_560_115, k141_115_50, k141_481_83, k141_1125_100, k141_859_4, k141_2012_2, k141_586_2, k141_1125_139, k141_1125_136, k141_2426_4, k141_2288_202, k141_1483_75, k141_2152_52, k141_233_91, k141_259_59, k141_1024_2, k141_253_1, k141_560_43, k141_2128_185, k141_492_36, k141_1084_117, k141_1125_144, k141_481_66, k141_1617_1, k141_233_108, k141_1483_201, k141_416_48, k141_90_33, k141_492_52, k141_2288_188, k141_121_3, k141_1428_28, k141_1680_3, k141_2288_2, k141_1242_5, k141_1531_67, k141_1585_67, k141_416_56, k141_2128_4, k141_416_53, k141_416_55, k141_2288_6, k141_1585_142, k141_2004_2, k141_233_26, k141_259_32, k141_560_140, k141_1483_65, k141_2306_4, k141_59_2, k141_1483_67, k141_215_2, k141_1531_68, k141_2067_1, k141_228_9, k141_2412_106, k141_90_123, k141_2412_105, k141_481_103, k141_2412_23, k141_1483_64, k141_1125_138, k141_2025_115, k141_1527_7, k141_2025_211, k141_2412_78, k141_1165_1, k141_1084_158, k141_1157_1, k141_2288_113, k141_90_85, k141_1128_3, k141_1796_3, k141_560_173, k141_679_4, k141_1428_27, k141_1654_43, k141_2232_95, k141_314_2, k141_481_161, k141_2152_88, k141_223_3, k141_619_1, k141_198_2, k141_2025_180, k141_2288_287, k141_481_104, k141_1585_5, k141_560_178, k141_198_3, k141_2025_179, k141_2025_45, k141_90_12, k141_1242_36, k141_1585_90, k141_1585_88, k141_492_38, k141_53_1, k141_90_34, k141_778_2, k141_90_32, k141_1483_298, k141_1242_26, k141_481_52, k141_481_53, k141_1125_123, k141_481_126, k141_1084_157, k141_481_119, k141_2288_286, k141_988_1, k141_2512_8, k141_312_39, k141_2426_3, k141_481_112, k141_1125_14, k141_1180_1, k141_1333_3, k141_133_4, k141_149_2, k141_1674_4, k141_2014_1, k141_2419_3, k141_296_48, k141_296_49, k141_2399_7, k141_2600_1, k141_2128_186, k141_492_37, k141_492_20, k141_492_19, k141_492_35